Heme synthesis in Bacillus cereus BAG5X12 1
Subsystem of AGORA2 Bacillus cereus BAG5X12 1, a genome-scale metabolic model of Bacillus cereus BAG5X12 1, version 2.01. It holds 10 reactions and 16 genes.

reaction | equation | compartment | EC | gene rule | PMID
G1SAT: glutamate-1-semialdehyde aminotransferase | L-Glutamate 1-semialdehyde ⇌ 5-Amino-4-oxopentanoate | cytosol | 5.4.3.8 | IEG_RS02490 or IEG_RS21740 | -
PPBNGS: Porphobilinogen Synthase | 2 5-Amino-4-oxopentanoate → 2 H2O + H+ + Porphobilinogen | cytosol | 4.2.1.24 | IEG_RS02485 | -
HMBS: Hydroxymethylbilane Synthase | H2O + 4 Porphobilinogen → Hydroxymethylbilane + 4 Ammonium | cytosol | 2.5.1.61, 4.3.1.8 | IEG_RS02475 | -
UPP3S: Uroporphyrinogen-Iii Synthase | Hydroxymethylbilane → H2O + Uroporphyrinogen III | cytosol | 4.2.1.75 | (IEG_RS02480 or WP_000992354.1 or IEG_RS13965) or (IEG_RS13210 or WP_000598123.1) | -
UPPDC1: Uroporphyrinogen Decarboxylase (Uroporphyrinogen Iii) | 4 H+ + Uroporphyrinogen III → 4 CO2 + Coproporphyrinogen III | cytosol | 4.1.1.37 | IEG_RS18855 | -
CPPPGO: Coproporphyrinogen Oxidase (O2 Required) | Coproporphyrinogen III + 2 H+ + O2 → 2 CO2 + 2 H2O + Protoporphyrinogen IX | cytosol | 1.3.3.3 | IEG_RS03210 | -
PPPH: protoporphyrin hydrolase | 3 O2 + 2 Protoporphyrinogen IX → 6 H2O + 2 Protoporphyrin | cytosol | 1.3.3.4 | IEG_RS12905 or IEG_RS18845 | -
FCLTc: Ferrochelatase, Cytosol | Fe2+ + Protoporphyrin → 2 H+ + Protoheme | cytosol | - | IEG_RS18850 or IEG_RS18500 | -
HEMEOS: Heme O synthase | Farnesyl diphosphate + H2O + Protoheme → Heme O + Diphosphate | cytosol | 2.5.1.- | IEG_RS05115 | -
UPPDC2b: uroporphyrinogen decarboxylase (uroporphyrinogen I) | UroporphyrinogenI + 4 H+ → 4 CO2 + Coproporphyrinogen I | cytosol | 4.1.1.37 | IEG_RS18855 | -